Coenzyme M Biosynthesis in an organism or community that the file does not name
Subsystem of 2016_04_11_model (PriceLab/metnetsViz), a genome-scale metabolic model of an organism or community that the file does not name. It holds 5 reactions and 5 genes.

- Sulfite + Phosphoenolpyruvate -> (2R)-Phosphosulfolactate in the cytosol. (2R)-O-phospho-3-sulfolactate sulfo-lyase (EC 4.4.1.19), encoded by mmp0273.
- H2O + (2R)-Phosphosulfolactate -> H+ + Phosphate + (2R)-3-Sulfolactate in the cytosol. (R)-2-phospho-3-sulfolactate phosphohydrolase (EC 3.1.3.71), encoded by mmp0161.
- NAD + (2R)-3-Sulfolactate <-> H+ + NADH + 3-Sulfopyruvate in the cytosol. (R)-2-hydroxyacid:NAD+ oxidoreductase (EC 1.1.1.272), encoded by mmp1133.
- H+ + 3-Sulfopyruvate -> CO2 + Sulfoacetaldehyde in the cytosol. sulfopyruvate carboxy-lyase (EC 4.1.1.79), encoded by mmp0411 and mmp1689.
- H2S + H2 + Sulfoacetaldehyde -> H2O + CoM in the cytosol. Coenzyme M synthesis, no gene assigned.